One subsystem of Path2Models BMID000000140969, a genome-scale metabolic model of Desulfitobacterium hafniense (strain Y51): 1 reaction and 2 genes.
The model assigns no subsystems; reactions are grouped by the KEGG pathway of their KEGG reaction, so a group may be only a fragment of its pathway. Arrows are two-way because the pipeline did not curate directions.

1. sedoheptulose-7-phosphate:D-glyceraldehyde-3-phosphate glycolaldehydetransferase, EC 2.2.1.-, 2.2.1.1
   sedoheptulose 7-phosphate(2-) + 1-deoxy-1-imino-D-erythrose 4-phosphate <-> 3-amino-3-deoxy-D-fructose 6-phosphate + D-ribose 5-phosphate  (intracellular)
   Genes: DSY4867 or DSY4868
   KEGG R06590

Subsystem: Biosynthesis of ansamycins